iRS1597 (opencobra/m_model_collection), a genome-scale metabolic model of Arabidopsis thaliana: subsystems with one or two reactions
The model file names no subsystems; reactions are grouped by the subsystem or pathway that their identifiers have in BiGG, VMH, KEGG or MetaCyc, so a group may be only a fragment of its pathway.

pyruvate fermentation to ethanol II
- Pyruvate + H+ <-> Acetaldehyde + CO2 in the cytoplasm. pyruvate carboxy-lyase (acetaldehyde-forming), encoded by AT4G33070.

Carbon fixation pathways in prokaryotes
- Fumarate + FADH2 <-> Succinate + FAD in the mitochondrion. Succinate:(acceptor) oxidoreductase, no gene assigned.
- Propanoyl-CoA + NADP+ <-> NADPH + Propenoyl-CoA in the cytoplasm. propanoyl-CoA:NADP+ 2-oxidoreductase;, encoded by AT1G74470 or AT1G75280 or CER10 [AT3G55360] or PRR2 [AT4G13660].

S-methyl-L-methionine cycle
- S-Adenosyl-L-homocysteine + S-Methyl-L-methionine <-> S-Adenosyl-L-methionine + L-Methionine in the cytoplasm. S-Adenosyl-L-methionine:L-methionine S-methyltransferase, encoded by MMT [AT5G49810].

Methane metabolism
- D-Glyceraldehyde 3-phosphate + Glycerone phosphate -> D-Fructose 1,6-bisphosphate in the plastid. D-fructose-1,6-bisphosphate D-glyceraldehyde-3-phosphate-lyase, encoded by PDE345 [AT2G01140] or FBA1 [AT2G21330] or (FBA6 [AT2G36460] and FBA8 [AT3G52930] and FBA2 [AT4G38970] and FBA4 [AT5G03690]) or FBA7 [AT4G26520].
- D-Fructose 1,6-bisphosphate + H2O -> D-Fructose 6-phosphate + Orthophosphate in the plastid. D-Fructose-1,6-bisphosphate 1-phosphohydrolase, encoded by HCEF1 [AT3G54050].

D-sorbitol biosynthesis I
- NADPH + D-Glucose 6-phosphate + H+ <-> Sorbitol 6-phosphate + NADP+ in the cytoplasm. D-Sorbitol 6-phosphate:NADP+ 1-oxidoreductase, encoded by AT2G21260.

Synthesis and degradation of ketone bodies
- Acetoacetate + Acetyl-CoA <-> (S)-3-Hydroxy-3-methylglutaryl-CoA in the cytoplasm. (S)-3-hydroxy-3-methylglutaryl-CoA acetoacetate-lyase, encoded by AT2G26800.
- Acetoacetyl-CoA + H2O + Acetyl-CoA <-> H+ + CoA + (S)-3-Hydroxy-3-methylglutaryl-CoA in the cytoplasm. acetyl-CoA:acetoacetyl-CoA C-acetyltransferase, encoded by HMGS [AT4G11820].

4-hydroxyphenylacetate degradation
- H2O + 2-Oxohept-3-enedioate <-> 4-Hydroxy-2-oxo-heptanedioate in the cytoplasm. R04131_c, encoded by AT2G22230.
- 4-Hydroxy-2-oxo-heptanedioate -> Succinate semialdehyde + Pyruvate in the cytoplasm. 4-hydroxy-2-oxo-heptandioate succinate semialdehyde-lyase, encoded by THA2 [AT3G04520] or HPL1 [AT4G15440].

monoterpene biosynthesis
- Diphosphate + Terpinolene <-> Geranyl diphosphate in the cytoplasm. geranyl-diphosphate diphosphate-lyase (cyclizing,, encoded by TPS-CIN [AT3G25820].

L-lysine biosynthesis I
- L-Aspartate 4-semialdehyde + Pyruvate -> 2 H2O + H+ + L-2,3-Dihydrodipicolinate in the cytoplasm. L-Aspartate-4-semialdehyde hydro-lyase (adding pyruvate and, encoded by DHDPS2 [AT2G45440].

Isoquinoline alkaloid biosynthesis
- NADH + Oxygen + H+ + Tyramine <-> H2O + NAD+ + Dopamine in the cytoplasm. Monophenol,L-dopa:oxygen oxidoreductase, encoded by YUC3 [AT1G04610].

indole-3-acetate inactivation IX
- UDP + Indole-3-acetyl-beta-1-D-glucoside <-> UDP-glucose + Indole-3-acetate in the cytoplasm. UDPglucose:indole-3-acetate beta-D-glucosyltransferase, encoded by UGT75B2 [AT1G05530].

Indole alkaloid biosynthesis
- Tryptamine + Secologanin -> H2O + 3-alpha(S)-Strictosidine in the cytoplasm. 3-alpha(S)-Strictosidine tryptamine-lyase, encoded by AT1G74010 or SS2 [AT1G74020].
- H2O + Polyneuridine aldehyde -> Methanol + 16-Epivellosimine + CO2 in the cytoplasm. polyneuridine aldehyde hydrolase (decarboxylating), encoded by ACL [AT2G23600] or (MES3 [AT2G23610] and MES9 [AT4G37150]) or MES5 [AT5G10300].

Stilbenoid, diarylheptanoid and gingerol biosynthesis
- 3,4',5-Trihydroxystilbene -> 3,3',4'5-Tetrahydroxystilbene in the cytoplasm. R04257_c, encoded by (CYP78A8 [AT1G01190] or CYP86A4 [AT1G01600] or CYP77B1 [AT1G11600] or CYP71A18 [AT1G11610] or CYP71B28 [AT1G13090] or CYP71B29 [AT1G13100] or CYP78A5 [AT1G13710] or CYP71A12 [AT2G30750] or CYP90D1 [AT3G13730] or CYP71B16 [AT3G26150] or CYP71B17 [AT3G26160] or CYP71B19 [AT3G26170] or CYP71B21 [AT3G26190] or CYP71B22 [AT3G26200] or CYP71B23 [AT3G26210] or CYP71B3 [AT3G26220] or CYP71B24 [AT3G26230] or CYP71B25 [AT3G26270] or CYP71B4 [AT3G26280] or CYP71B26 [AT3G26290] or CYP71B34 [AT3G26300] or CYP71B35 [AT3G26310] or CYP71B36 [AT3G26320] or PAD3 [AT3G26830] or BR6OX2 [AT3G30180] or CYP71B38 [AT3G44250] or CYP76G1 [AT3G52970] or CYP71B5 [AT3G53280] or CYP71B30P [AT3G53290] or CYP71B31 [AT3G53300] or CYP94D2 [AT3G56630] or CYP71A19 [AT4G13290] or CYP71A20 [AT4G13310] or CYP705A2 [AT4G15350] or CYP705A3 [AT4G15360] or CYP82C4 [AT4G31940] or CYP81H1 [AT4G37310] or CYP81D5 [AT4G37320] or CYP81D4 [AT4G37330] or CYP81D3 [AT4G37340] or CYP81D2 [AT4G37360] or CYP81D8 [AT4G37370] or CYP81F3 [AT4G37400] or CYP81F4 [AT4G37410] or CYP91A2 [AT4G37430] or CYP77A9 [AT5G04630] or CYP77A4 [AT5G04660] or CPD [AT5G05690] or CYP78A7 [AT5G09970] or CYP86B1 [AT5G23190] or CYP71A15 [AT5G24950] or CYP71A14 [AT5G24960] or CYP71B11 [AT5G25120] or CYP71B12 [AT5G25130] or CYP71B13 [AT5G25140] or CYP71B14 [AT5G25180] or CYP81D1 [AT5G36220] or BR6OX1 [AT5G38970] or CYP71A16 [AT5G42590] or CYP96A4 [AT5G52320] or CYP81F2 [AT5G57220] or CYP71B10 [AT5G57260] or CYP86A1 [AT5G58860]) or LYC [AT3G10230] or BT2 [AT3G48360] or DES-1-LIKE [AT4G04930] or FAH1 [AT4G36220] or ROT3 [AT4G36380] or CYP84A4 [AT5G04330] or BR6OX1 [AT5G38970] or LUT2 [AT5G57030].

lactose degradation II
- 3-Keto-beta-D-galactose + beta-D-Glucose <-> 3-Ketolactose + H2O in the cytoplasm. 3-Ketolactose galactohydrolase, encoded by BGAL2 [AT3G52840] or AT3G54440.

Chloroalkane and chloroalkene degradation
- NAD+ + Ethylene oxide + CoA <-> NADH + H+ + Acetyl-CoA in the cytoplasm. R05351_c, encoded by NRS/ER [AT1G63000].
- 3-Oxopropanoate + H+ <-> Acetaldehyde + CO2 in the cytoplasm. R06973_c, encoded by AT4G09520.

rubber biosynthesis
- Diphosphate + trans,trans,cis-Geranylgeranyl diphosphate <-> trans,trans-Farnesyl diphosphate + Isopentenyl diphosphate in the cytoplasm. Farnesyl diphosphate:Isopentenyl diphosphate farnesyl transferase, encoded by CPT [AT2G23410] or cPT4 [AT5G58770] or SPS2 [AT1G17050] or ABC4 [AT1G60600] or SPS1 [AT1G78510] or COX10 [AT2G44520].

anaerobic aromatic compound degradation (Thauera aromatica)
- 6-Oxo-2-hydroxycyclohexane-1-carboxyl-CoA + H2O -> H+ + 3-Hydroxypimeloyl-CoA in the cytoplasm. R05593_c, encoded by FATB [AT1G08510] or FaTA [AT3G25110] or AT4G00520.

unsaturated, even numbered fatty acid beta-oxidation
- Crotonoyl-CoA + H2O -> 3-Hydroxybutanoyl-CoA in the cytoplasm. R05595_c, encoded by (MFP2 [AT3G06860] and AIM1 [AT4G29010]) or ECHIA [AT4G16210] or AT4G16800.

superpathway of ergosterol biosynthesis I
- NADPH + H+ + 2 trans,trans-Farnesyl diphosphate -> Squalene + 2 Diphosphate + NADP+ in the cytoplasm. squalene synthase, encoded by SQS1 [AT4G34640] or SQS2 [AT4G34650].

ophiobolin F biosynthesis
- Geranylgeranyl diphosphate + Isopentenyl diphosphate <-> Diphosphate + all-trans-Pentaprenyl diphosphate in the cytoplasm. GGTT, encoded by SPS2 [AT1G17050].

UREA CYCLE
- NH3 + 2 ATP + HCO3- <-> Carbamoyl phosphate + Orthophosphate + H+ + 2 ADP in the cytoplasm. R07641_c, encoded by CARB [AT1G29900].

Insect hormone biosynthesis
- 20-Hydroxyecdysone <-> 20,26-Dihydroxyecdysone in the cytoplasm. R08143_c, encoded by AT3G49640.

Retinol metabolism
- NADPH + Retinal + H+ <-> Retinol + NADP+ in the cytoplasm. retinol: NADP+ oxidoreductase, encoded by IBR1 [AT4G05530].
- NADPH + 9-cis-Retinal + H+ <-> 9-cis-Retinol + NADP+ in the cytoplasm. R08383_c, encoded by IBR1 [AT4G05530].

superpathway of cytosolic glycolysis (plants), pyruvate dehydrogenase and TCA cycle
- 2-Oxoglutarate + NAD+ + CoA <-> NADH + CO2 + Succinyl-CoA in the cytoplasm. 2-Oxoglutarate dehydrogenase complex, encoded by AT5G65750.

Butirosin and neomycin biosynthesis
- UDP + 2'''-N-Acetyl-6'''-deamino-6'''-hydroxyneomycin C <-> Ribostamycin + UDP-N-acetyl-D-glucosamine in the cytoplasm. UDP-N-acetyl-D-glucosamine:ribostamycin, encoded by PNT1 [AT5G22130].

(aminomethyl)phosphonate degradation
- Diphosphate + H2O -> 2 Orthophosphate in the cytoplasm. diphosphate phosphohydrolase;, encoded by PPa1 [AT1G01050] or PPa2 [AT2G18230] or PPa3 [AT2G46860] or PPa4 [AT3G53620] or PPa5 [AT4G01480].

pyruvate fermentation to acetate and lactate I
- CoA + Pyruvate + NAD+ -> CO2 + Acetyl-CoA + NADH in the mitochondrion. pyruvate:NAD+ 2-oxidoreductase (CoA-acetylating);, encoded by ((mtLPD1 [AT1G48030] or mtLPD2 [AT3G17240]) or (LPD1 [AT3G16950] or AT4G16155)) or (EMB3003 [AT1G34430] or (AT1G54220 and AT3G13930 and LTA3 [AT3G52200])).
- NAD+ + CoA + Pyruvate -> Acetyl-CoA + NADH + CO2 in the plastid. pyruvate:NAD+ 2-oxidoreductase (CoA-acetylating);, encoded by (LPD1 [AT3G16950] or AT4G16155) or EMB3003 [AT1G34430].

polymethylated kaempferol biosynthesis
- Kaempferol + S-Adenosyl-L-methionine -> S-Adenosyl-L-homocysteine + 3-Methoxyapigenin in the cytoplasm. S-Adenosyl-L-methionine:kaempferol 3-O-methyltransferase;, encoded by OMT1 [AT5G54160].

Glycosphingolipid biosynthesis - ganglio series
- H2O + Glycan (G00110_c) -> Glycan (G00109_c) + Galactose in the cytoplasm. D-Galactosyl-N-acetyl-D-galactosaminyl-(N-acetylneuraminyl)-D-, encoded by BGAL2 [AT3G52840] or AT3G54440.
- Glycan (G00109_c) + H2O -> Glycan (G00108_c) + N-Acetyl-D-galactosamine in the cytoplasm. N-Acetyl-D-galactosaminyl-(N-acetylneuraminyl)-D-galactosyl-D-, encoded by HEXO2 [AT1G05590] or HEXO1 [AT3G55260].

Various types of N-glycan biosynthesis
- UDP-xylose + (GlcNAc)4(Man)3(Asn)1 <-> Uridine 5'-diphosphate + (GlcNAc)4(Man)3(Xyl)1(Asn)1 in the cytoplasm. UDP-glucose:hydroquinone-O-b-D-glucosyltransferase, encoded by XYLT [AT5G55500].

2'-deoxymugineic acid phytosiderophore biosynthesis
- 21 S-Adenosyl-L-methionine <-> 21 5'-Methylthioadenosine + 8 Nicotianamine in the cytoplasm. S-adenosyl-L-methionine:S-adenosyl-L-methionine, encoded by NAS3 [AT1G09240].